A KEGG organism pathway
Organism: Dehalococcoides mccartyi 195 (Prokaryotes > Bacteria > Chloroflexota > Dehalococcoides)
Derived from the reference map by orthology, which does not show that the pathway is active here.

## Reaction sequence 1 (genes listed for only part of it)
Step 1: GTP => Formamidopyrimidine nucleoside triphosphate. GTP + H2O <=> Formamidopyrimidine nucleoside triphosphate (R00428, EC 3.5.4.16). Catalysed by GTP cyclohydrolase IA: folE (DET1204).
Step 2: Formamidopyrimidine nucleoside triphosphate => 2,5-Diaminopyrimidine nucleoside triphosphate. Formamidopyrimidine nucleoside triphosphate + H2O <=> 2,5-Diaminopyrimidine nucleoside triphosphate + Formate (R05046, EC 3.5.4.16). Catalysed by GTP cyclohydrolase IA: folE.
Step 3: 2,5-Diaminopyrimidine nucleoside triphosphate <=> 2,5-Diamino-6-(5'-triphosphoryl-3',4'-trihydroxy-2'-oxopentyl)-amino-4-oxopyrimidine (R05048, EC 3.5.4.16). Catalysed by GTP cyclohydrolase IA: folE.
Step 4: 2,5-Diamino-6-(5'-triphosphoryl-3',4'-trihydroxy-2'-oxopentyl)-amino-4-oxopyrimidine => 7,8-Dihydroneopterin 3'-triphosphate. 7,8-Dihydroneopterin 3'-triphosphate + H2O <=> 2,5-Diamino-6-(5'-triphosphoryl-3',4'-trihydroxy-2'-oxopentyl)-amino-4-oxopyrimidine (R04639, EC 3.5.4.16). Catalysed by GTP cyclohydrolase IA: folE.
Step 5: 7,8-Dihydroneopterin 3'-triphosphate => 6-Pyruvoyltetrahydropterin. 7,8-Dihydroneopterin 3'-triphosphate <=> 6-Pyruvoyltetrahydropterin + Triphosphate (R04286, EC 4.2.3.12). Catalysed by 6-pyruvoyltetrahydropterin/6-carboxytetrahydropterin synthase: DET1605.
Step 6: 6-Pyruvoyltetrahydropterin => Tetrahydrobiopterin. Reaction R08208. No gene is listed for this step.

## Further reactions
6-(Hydroxymethyl)-7,8-dihydropterin => 6-Hydroxymethyl-7,8-dihydropterin diphosphate. ATP + 6-(Hydroxymethyl)-7,8-dihydropterin <=> AMP + 6-Hydroxymethyl-7,8-dihydropterin diphosphate (R03503, EC 2.7.6.3). Catalysed by 2-amino-4-hydroxy-6-hydroxymethyldihydropteridine diphosphokinase: folK (DET1604).
6-(Hydroxymethyl)-7,8-dihydropterin => Dihydropteroate. 6-(Hydroxymethyl)-7,8-dihydropterin + 4-Aminobenzoate <=> Dihydropteroate + H2O (R03066, EC 2.5.1.15). Catalysed by dihydropteroate synthase: folP (DET1603).
6-Hydroxymethyl-7,8-dihydropterin diphosphate => Dihydropteroate. 6-Hydroxymethyl-7,8-dihydropterin diphosphate + 4-Aminobenzoate <=> Diphosphate + Dihydropteroate (R03067, EC 2.5.1.15). Catalysed by dihydropteroate synthase: folP.
Dihydropteroate => Dihydrofolate. ATP + Dihydropteroate + L-Glutamate <=> ADP + Orthophosphate + Dihydrofolate (R02237, EC 6.3.2.12, 6.3.2.17). Catalysed by dihydrofolate synthase / folylpolyglutamate synthase: DET0016.
GTP => 2,5-Diamino-6-(5-phospho-D-ribosylamino)pyrimidin-4(3H)-one. GTP + 4 H2O <=> Formate + 2,5-Diamino-6-(5-phospho-D-ribosylamino)pyrimidin-4(3H)-one + 2 Orthophosphate (R00425, EC 3.5.4.25). Catalysed by 3,4-dihydroxy 2-butanone 4-phosphate synthase / GTP cyclohydrolase II: ribBA (DET1188).
7,8-Dihydroneopterin 3'-triphosphate => 6-Carboxy-5,6,7,8-tetrahydropterin. 7,8-Dihydroneopterin 3'-triphosphate + H2O <=> 6-Carboxy-5,6,7,8-tetrahydropterin + Acetaldehyde + Triphosphate (R09959, EC 4.1.2.50). Catalysed by 6-pyruvoyltetrahydropterin/6-carboxytetrahydropterin synthase: DET1605.
Tetrahydrofolate <=> THF-L-glutamate. ATP + Tetrahydrofolate + L-Glutamate <=> ADP + Orthophosphate + THF-L-glutamate (R00942, EC 6.3.2.17). Catalysed by dihydrofolate synthase / folylpolyglutamate synthase: DET0016.
Molybdoenzyme molybdenum cofactor => Guanylyl molybdenum cofactor. Molybdoenzyme molybdenum cofactor + GTP <=> Guanylyl molybdenum cofactor + Diphosphate (R11581, EC 2.7.7.77). Catalysed by molybdenum cofactor guanylyltransferase: DET0099.
THF-polyglutamate <=> THF-polyglutamate. ATP + THF-polyglutamate(n) + L-Glutamate <=> ADP + Orthophosphate + THF-polyglutamate(n+1) (R04241, EC 6.3.2.17). Catalysed by dihydrofolate synthase / folylpolyglutamate synthase: DET0016.

The pathway described above: Folate biosynthesis - Dehalococcoides mccartyi 195
KEGG pathway det00790
Class: Metabolism > Metabolism of cofactors and vitamins
